Methionine and cysteine metabolism in Enterococcus sp GMD5E
Subsystem of AGORA2 Enterococcus sp GMD5E, a genome-scale metabolic model of Enterococcus sp GMD5E, version 2.01. It holds 10 reactions and 11 genes.

reaction | equation | compartment | EC | gene rule | PMID
AHCYSNS_r: S-adenosylhomocysteine nucleosidase reversible | S-Adenosyl-L-homocysteine + H2O <=> Adenine + S-Ribosyl-L-homocysteine | cytosol | 3.2.2.9 | GMD5E_RS20550 and GMD5E_RS20550 | -
RHCCE: S-ribosylhomocysteine cleavage enzyme | S-Ribosyl-L-homocysteine => 4,5-dihydroxy-2,3-pentanedione + L-homocysteine | cytosol | 4.4.1.21 | GMD5E_RS20880 | -
CYSTS: Cystathionine Beta-Synthase | L-homocysteine + L-serine => L-cystathionine + H2O | cytosol | 4.2.1.22 | GMD5E_RS20870 | -
CYSTGL: Cystathionine G-Lyase | L-cystathionine + H2O => 2-Oxobutanoate + L-cysteine + Ammonium | cytosol | 4.4.1.1 | GMD5E_RS20875 | -
CYSDS: Cysteine Desulfhydrase | L-cysteine + H2O => Hydrogen sulfide + Ammonium + Pyruvate | cytosol | 4.4.1.1 | GMD5E_RS20875 | -
CYSS: cysteine synthase | O-Acetyl-L-serine + Hydrogen sulfide => Acetate + L-cysteine + H+ | cytosol | 2.5.1.47 | GMD5E_RS23540 | -
CYSS3r: cysteine synthase (Thiosulfate) | O-Acetyl-L-serine + Reduced thioredoxin + thiosulfate(2-) <=> Acetate + L-cysteine + H+ + Sulfite + Oxidized thioredoxin | cytosol | 2.5.1.47 | GMD5E_RS23540 | -
METSOXR1r: L-methionine-S-oxide reductase, reversible | L-Methionine Sulfoxide + Reduced thioredoxin <=> H2O + L-methionine + Oxidized thioredoxin | cytosol | 1.8.4.13, 1.8.4.14 | GMD5E_RS12455 or GMD5E_RS21415 or GMD5E_RS22190 | -
SERATi: Serine acetyltransferase (EC 2.3.1.30) | Acetyl-CoA + L-serine => O-Acetyl-L-serine + CoA | cytosol | 2.3.1.30 | GMD5E_RS21200 | -
r0060: L-Serine Ammonia-Lyase Ec:4.3.1.17 | L-serine => Ammonium + Pyruvate | cytosol | 4.3.1.17 | GMD5E_RS15885 and GMD5E_RS15880 | -